One subsystem of AGORA 1.03 Bacillus halodurans C-125, a genome-scale metabolic model of Bacillus halodurans C-125: 27 reactions and 16 genes.

reaction | equation | compartment | EC | gene rule | PMID
Alpha-Amylase, Extracellular (Strch1 -> Strch2) | 8 H2O + starch, structure 1 (1,6-{7[1,4-Glc], 4[1,4-Glc]}) => 8 D-glucose + starch, structure 2 (1,6-{2[1,4-Glc], [1,4-Glc]}) | extracellular space | - | - | -
Oligo-1, 6-Glucosidase (Strch2 ->Strch3), Extracellular | H2O + starch, structure 2 (1,6-{2[1,4-Glc], [1,4-Glc]}) => D-glucose + Maltose | extracellular space | - | - | -
Alpha-Amylase, Extracellular (Glygn2 -> Glygn4) | glycogen, structure 2 (glycogenin-1,6-{7[1,4-Glc], 4[1,4-Glc]}) + 8 H2O => 8 D-glucose + glycogen, structure 4 (glycogenin-1,6-{2[1,4-Glc], [1,4-Glc]}) | extracellular space | - | - | -
Oligo-1, 6-Glucosidase (Glygn4 -> Glygn5), Extracellular | glycogen, structure 4 (glycogenin-1,6-{2[1,4-Glc], [1,4-Glc]}) + H2O => D-glucose + glycogen, structure 5 (glycogenin-2[1,4-Glc]) | extracellular space | - | - | -
Glucoamylase, Extracellular (Glygn5 -> Malt) | glycogen, structure 5 (glycogenin-2[1,4-Glc]) + H2O => Tyr-194 of apo-glycogenin protein (primer for glycogen synthesis) + Maltose | extracellular space | - | - | -
1,4-beta-D-Glucan glucohydrolase | cellobiose + H2O => 2 D-glucose | cytosol | 3.2.1.21, 3.2.1.74 | g.598.peg.1860 | -
D Glucose 1 phosphate D glucose 1 phosphate 6 phosphotransferase | 2 D-Glucose 1-phosphate + H+ <=> Alpha-D-Glucose 1,6-bisphosphate + D-glucose | cytosol | - | g.598.peg.3238 | -
beta-glucosidase (methyl-alpha-D-glucoside) | H2O + alpha-Methyl-D-glucoside <=> D-glucose + methanol | cytosol | - | g.598.peg.1860 | -
beta-glucosidase | H2O + beta-Methylglucoside <=> D-glucose + methanol | cytosol | - | g.598.peg.1860 | -
1,4-beta-D-Glucan glucohydrolase, reversible | cellobiose + H2O <=> 2 beta D-glucose | cytosol | - | g.598.peg.1860 | -
Maltodextrin glucosidase (dextrin) | Dextrin + 5 H2O => 6 D-glucose | cytosol | - | g.598.peg.2342 | -
beta-fructofuranosidase | H2O + Sucrose 6-phosphate => D-Fructose + D-Glucose 6-phosphate | cytosol | 3.2.1.26 | g.598.peg.1902 | -
glycogen synthase (ADPGlc) | ADP alpha-D-glucoside(2-) => ADP + Glycogen + H+ | cytosol | 2.4.1.21 | g.598.peg.251 | -
glycogen phosphorylase | Glycogen + phosphate => D-Glucose 1-phosphate | cytosol | - | g.598.peg.390 | -
3 phospho D glyceroyl phosphate alpha D glucose 1 phosphate 6 phosphotransferase | 3-Phospho-D-glyceroyl phosphate + D-Glucose 1-phosphate => 3-Phospho-D-glycerate + Alpha-D-Glucose 1,6-bisphosphate | cytosol | - | g.598.peg.2982 | -
Isomaltose 6-alpha-D-glucanohydrolase | H2O + Isomaltose, Brachiose => 2 D-glucose | cytosol | - | g.598.peg.2342 | -
maltose-6-phosphate hydrolase | H2O + Maltose 6-phosphate => D-Glucose 6-phosphate + D-glucose | cytosol | - | - | -
Maltodextrin glucosidase (maltoheptaose) | H2O + maltoheptaose => D-glucose + Maltohexaose | cytosol | 3.2.1.20 | g.598.peg.2342 | -
Maltodextrin glucosidase (maltohexaose) | H2O + Maltohexaose => D-glucose + maltopentaose | cytosol | 3.2.1.20 | g.598.peg.2342 | -
Maltodextrin glucosidase (maltopentaose) | H2O + maltopentaose => D-glucose + Maltotetraose | cytosol | 3.2.1.20, 3.2.1.74 | g.598.peg.2342 | -
Maltodextrin glucosidase (maltotetraose) | H2O + Maltotetraose => D-glucose + maltotriose | cytosol | - | g.598.peg.2342 | -
Maltodextrin Glucosidase (Maltotriose) | H2O + maltotriose => D-glucose + Maltose | cytosol | 3.2.1.20 | g.598.peg.2342 | -
Alpha-Glucosidase | H2O + Maltose => 2 D-glucose | cytosol | 3.2.1.20 | g.598.peg.2342 or g.598.peg.3124 or g.598.peg.1607 or (g.598.peg.4112 or g.598.peg.4118 or g.598.peg.4098) | -
maltose O-acetyltransferase | Acetyl-CoA + Maltose <=> Acetyl-maltose + CoA | cytosol | 2.3.1.79 | g.598.peg.2550 or g.598.peg.3404 | -
maltose trehalose isomerase | Trehalose <=> Maltose | cytosol | 5.4.99.16 | g.598.peg.3972 | -
pullulane hydrolysis by alpha-1,6 pullulanase and alpha-amylase | 399 H2O + pullulan (n=1200 repeat units, alpha-1,4 and alph-1,6 bounds) => 400 maltotriose | extracellular space | - | - | -
trehalose-6-phosphate hydrolase | H2O + alpha,alpha-Trehalose 6-phosphate => D-Glucose 6-phosphate + D-glucose | cytosol | 3.2.1.122, 3.2.1.93 | g.598.peg.4035 | -

Genes: g.598.peg.1860, g.598.peg.2342, g.598.peg.1902, g.598.peg.2982, g.598.peg.3238, g.598.peg.390, g.598.peg.251, g.598.peg.3124, g.598.peg.1607, g.598.peg.4112, g.598.peg.4118, g.598.peg.4098, g.598.peg.2550, g.598.peg.3404, g.598.peg.3972, g.598.peg.4035

Subsystem: Starch and sucrose metabolism